Clostridium asparagiforme DSM 15981 (cgj-tang/MAMBO_MCMC_run): Lipopolysaccharide biosynthesis
Organism: [Clostridium] asparagiforme DSM 15981
4 reactions and 3 genes.
The model file names no subsystems; reactions are grouped by the subsystem or pathway that their identifiers have in BiGG, VMH, KEGG or MetaCyc, so a group may be only a fragment of its pathway.

1. 3-deoxy-D-manno-octulosonic acid transferase, EC 2.4.99.13
   CMP-3-deoxy-D-manno-octulosonate + KDO-lipid IV(A) ⇌ CMP + H+ + KDO(2)-lipid IV(A)  (cytosol)

2. 3-deoxy-D-manno-octulosonic-acid 8-phosphate synthease, reversible, EC 2.5.1.55
   D-Arabinose 5-phosphate + H2O + Phosphoenolpyruvate ⇌ 3-Deoxy-D-manno-octulosonate 8-phosphate + phosphate  (cytosol)

3. sedoheptulose 7-phosphate isomerase (reversible), EC 5.3.1.-
   Sedoheptulose 7-phosphate ⇌ D-Glycero-D-manno-heptose 7-phosphate  (cytosol)
   Genes: 0000000.0.peg.4209

4. dTDP-4-dehydrorhamnose reductase, reversible, EC 1.1.1.133
   dTDP-4-dehydro-6-deoxy-L-mannose(2-) + H+ + NADPH ⇌ dTDP-L-rhamnose + NADP+  (cytosol)
   Genes: 0000000.0.peg.352 or 0000000.0.peg.899